One subsystem of Model Exported from COBRA Toolbox (emilpaulitz/PCM), a genome-scale metabolic model of an organism or community that the file does not name: 6 reactions and 3 genes.

- beta-Carotene + 136.574 prot_Q7XA78 → 9-cis-beta-Carotene in the chloroplast. beta-carotene 9-cis-all-trans isomerase (EC 5.2.1.14), encoded by At1g03055. Rhea 34455, 34456; KEGG R10282; MetaNetX MNXR113639.
- 9-cis-beta-Carotene + 136.574 prot_Q7XA78 → beta-Carotene in the chloroplast. beta-carotene 9-cis-all-trans isomerase (reversible) (EC 5.2.1.14), encoded by At1g03055. Rhea 34455, 34456; KEGG R10282; MetaNetX MNXR113639.
- O2, oxygen + 9-cis-beta-Carotene + 3.75721 prot_Q7XJM2 → beta-Ionone + 9-cis-10'-Apo-beta-carotenal in the chloroplast. 9-cis-beta-carotene:O2 oxidoreductase (9',10'-cleaving) (EC 1.13.11.68), encoded by At2g44990. Rhea 34399, 34400; KEGG R10557; MetaNetX MNXR113887.
- beta-Ionone + 9-cis-10'-Apo-beta-carotenal + 2.85794 prot_Q7XJM2 → O2, oxygen + 9-cis-beta-Carotene in the chloroplast. 9-cis-beta-carotene:O2 oxidoreductase (9',10'-cleaving) (reversible) (EC 1.13.11.68), encoded by At2g44990. Rhea 34399, 34400; KEGG R10557; MetaNetX MNXR113887.
- 2 O2, oxygen + 9-cis-10'-Apo-beta-carotenal + 1.38154 prot_Q8VY26 → Carlactone + (2E,4E,6E)-7-Hydroxy-4-methylhepta-2,4,6-trienal in the chloroplast. 9-cis-10'-apo-beta-carotenal:O2 oxidoreductase (14,15-cleaving, carlactone-forming) (EC 1.13.11.69), encoded by At4g32810. Rhea 34403, 34404; KEGG R10558; MetaNetX MNXR196378.
- Carlactone + (2E,4E,6E)-7-Hydroxy-4-methylhepta-2,4,6-trienal + 2.99764 prot_Q8VY26 → 2 O2, oxygen + 9-cis-10'-Apo-beta-carotenal in the chloroplast. 9-cis-10'-apo-beta-carotenal:O2 oxidoreductase (14,15-cleaving, carlactone-forming) (reversible) (EC 1.13.11.69), encoded by At4g32810. Rhea 34403, 34404; KEGG R10558; MetaNetX MNXR196378.

Genes: At1g03055, At2g44990, At4g32810

Subsystem: MetaCyc:5-deoxystrigol biosynthesis